# Mismatch repair - Flavobacterium sp. WV_118_3
KEGG pathway flr03430
Organism: Flavobacterium sp. WV_118_3 (Prokaryotes > Bacteria > Bacteroidota > Flavobacterium)
Projected from a reference pathway through KEGG orthologs, so not all of it need apply to this organism.
Only part of this genome's gene assignments is listed here.
Class: Genetic Information Processing > Replication and repair

## Genes
ligA (ABFU83_10265): DNA ligase (NAD+) [K01972; EC 6.5.1.2]
dnaE (ABFU83_13175): DNA polymerase III subunit alpha [K02337; EC 2.7.7.7]
dnaN (ABFU83_05755): DNA polymerase III subunit beta [K02338; EC 2.7.7.7]
holA (ABFU83_07390): DNA polymerase III subunit delta [K02340; EC 2.7.7.7]
dnaX (ABFU83_06055): DNA polymerase III subunit gamma/tau [K02343; EC 2.7.7.7]
ssb (ABFU83_14395): single-strand DNA-binding protein [K03111]
ssb (ABFU83_16620): single-strand DNA-binding protein [K03111]
mutS (ABFU83_17720): DNA mismatch repair protein MutS [K03555]
mutL (ABFU83_01875): DNA mismatch repair protein MutL [K03572]
recJ (ABFU83_13905): single-stranded-DNA-specific exonuclease [K07462; EC 3.1.-.-]
